Path2Models BMID000000142615: Biosynthesis of unsaturated fatty acids
Organism: Eubacterium rectale M104/1
6 reactions and 6 genes.
The model assigns no subsystems; reactions are grouped by the KEGG pathway of their KEGG reaction, so a group may be only a fragment of its pathway. Arrows are two-way because the pipeline did not curate directions.

1. R07764 (MNXR148_i), EC 4.2.1.134
   H2O + (2E)-Octadecenoyl-[acp] ⇌ 3-Hydroxyoctadecanoyl-[acp]  (intracellular)
   Genes: ERE_13330

2. R07763 (MNXR192_i), EC 1.1.1.100
   H(+) + 3-Oxostearoyl-[acp] + NADPH ⇌ 3-Hydroxyoctadecanoyl-[acp] + NADP(+)  (intracellular)
   Genes: ERE_11560 or ERE_13350

3. R07759 (MNXR60504_i), EC 1.1.1.-, 1.1.1.211, 1.1.1.330
   H(+) + 3-oxooctadecanoyl-CoA(4-) + NADPH ⇌ 3-hydroxyoctadecanoyl-CoA(4-) + NADP(+)  (intracellular)
   Genes: ERE_11560 or ERE_13350

4. R07762 (MNXR36453_i), EC 2.3.1.179, 2.3.1.199, 2.3.1.41
   CO(2) + 3-Oxostearoyl-[acp] + holo-[acyl-carrier protein] ⇌ carboxyacetyl-[acyl-carrier protein] + palmitoyl-[acyl-carrier protein]  (intracellular)
   Genes: ERE_13340

5. R07765 (MNXR1839_i), EC 1.3.1.93
   H(+) + NADH(2-) + (2E)-Octadecenoyl-[acp] ⇌ Octadecanoyl-[acyl-carrier protein] + NAD(+)  (intracellular)
   Genes: ERE_13370

6. Palmitoyl-CoA hydrolase (MNXR1988_i), EC 3.1.2.2, 3.1.2.22
   H2O + palmitoyl-CoA ⇌ H(+) + palmitate + CoA  (intracellular)
   Genes: ERE_20870

Genes: ERE_13330, ERE_13340, ERE_11560, ERE_13350, ERE_13370, ERE_20870